Tyrosine, Tryptophan, and Phenylalanine Metabolism in an organism or community that the file does not name
Subsystem of SRR9205555.asm1 (Gibbons-Lab/2021_microbiome_course_data), a genome-scale metabolic model of an organism or community that the file does not name. It holds 21 reactions and 28 genes.
The model file names no subsystems; reactions are grouped by the subsystem or pathway that their identifiers have in BiGG, VMH, KEGG or MetaCyc, so a group may be only a fragment of its pathway.

1. 3-deoxy-D-arabino-heptulosonate 7-phosphate synthetase (DDPA), EC 2.5.1.54
   D-Erythrose 4-phosphate + H2O + Phosphoenolpyruvate -> 2-Dehydro-3-deoxy-D-arabino-heptonate 7-phosphate + Phosphate  (cytosol)
   Genes: k141_77_18

2. 3-dehydroquinate synthase (DHQS), EC 4.2.3.4
   2-Dehydro-3-deoxy-D-arabino-heptonate 7-phosphate -> 3-Dehydroquinate + Phosphate  (cytosol)
   Genes: k141_317_140 or k141_77_81

3. 3-dehydroquinate dehydratase, irreversible (DHQTi), EC 4.2.1.10
   3-Dehydroquinate -> 3-Dehydroshikimate + H2O  (cytosol)
   Genes: k141_317_140 or k141_327_85 or k141_494_316

4. Shikimate dehydrogenase (SHK3Dr), EC 1.1.1.25, 1.1.1.282
   3-Dehydroshikimate + H+ + Nicotinamide adenine dinucleotide phosphate - reduced <-> Nicotinamide adenine dinucleotide phosphate + Shikimate  (cytosol)
   Genes: k141_202_71 or k141_317_140

5. Shikimate kinase (SHKK), EC 2.7.1.71
   ATP + Shikimate -> ADP + H+ + Shikimate 5-phosphate  (cytosol)
   Genes: k141_317_140 or k141_413_53 or k141_77_81

6. 3-phosphoshikimate 1-carboxyvinyltransferase (PSCVT), EC 2.5.1.19
   Phosphoenolpyruvate + Shikimate 5-phosphate <-> 5-O-(1-Carboxyvinyl)-3-phosphoshikimate + Phosphate  (cytosol)
   Genes: k141_317_140

7. Chorismate synthase (CHORS), EC 4.2.3.5
   5-O-(1-Carboxyvinyl)-3-phosphoshikimate -> Chorismate + Phosphate  (cytosol)
   Genes: k141_93_150

8. Anthranilate synthase (ANS), EC 4.1.3.27
   Chorismate + L-Glutamine -> Anthranilate + L-Glutamate + H+ + Pyruvate  (cytosol)
   Genes: k141_284_137 or k141_284_138 or (k141_284_137 and k141_284_138) or (k141_284_137 and k141_284_139)

9. Anthranilate phosphoribosyltransferase (ANPRT), EC 2.4.2.18
   Anthranilate + 5-Phospho-alpha-D-ribose 1-diphosphate -> Diphosphate + N-(5-Phospho-D-ribosyl)anthranilate  (cytosol)
   Genes: k141_284_137 or k141_284_138 or k141_284_139

10. Phosphoribosylanthranilate isomerase (irreversible) (PRAIi), EC 5.3.1.24
   N-(5-Phospho-D-ribosyl)anthranilate -> 1-(2-Carboxyphenylamino)-1-deoxy-D-ribulose 5-phosphate  (cytosol)
   Genes: k141_284_140 or k141_284_141 or k141_288_24

11. Indole-3-glycerol-phosphate synthase (IGPS), EC 4.1.1.48
   1-(2-Carboxyphenylamino)-1-deoxy-D-ribulose 5-phosphate + H+ -> C'-(3-Indolyl)-glycerol 3-phosphate + CO2 + H2O  (cytosol)
   Genes: k141_284_138 or k141_284_140 or k141_284_141

12. Tryptophan synthase (indoleglycerol phosphate) (TRPS1), EC 4.2.1.20
   C'-(3-Indolyl)-glycerol 3-phosphate + L-Serine -> Glyceraldehyde 3-phosphate + H2O + L-Tryptophan  (cytosol)
   Genes: k141_284_136 or k141_284_142 or (k141_284_136 and k141_284_142) or (k141_284_142 and k141_327_17) or (k141_284_136 and k141_284_142 and k141_327_17)

13. Tryptophanase (L-tryptophan) (TRPAS2), EC 4.1.99.1
   H2O + L-Tryptophan <-> Indole + Ammonium + Pyruvate  (cytosol)
   Genes: k141_178_4

14. Tryptophan synthase (indole) (TRPS2), EC 4.2.1.122, 4.2.1.20
   Indole + L-Serine -> H2O + L-Tryptophan  (cytosol)
   Genes: k141_284_136 or k141_327_17 or (k141_284_136 and k141_284_142)

15. Tryptophan synthase (indoleglycerol phosphate) (TRPS3), EC 4.1.2.8, 4.2.1.20
   C'-(3-Indolyl)-glycerol 3-phosphate -> Glyceraldehyde 3-phosphate + Indole  (cytosol)
   Genes: k141_284_136 or k141_284_142 or (k141_284_136 and k141_284_142)

16. Phenylalanine transaminase (PHETA1), EC 2.6.1.1, 2.6.1.5, 2.6.1.57, 2.6.1.9
   2-Oxoglutarate + L-Phenylalanine <-> L-Glutamate + Phenylpyruvate  (cytosol)
   Genes: k141_136_30 or k141_288_155 or k141_317_23 or k141_397_6 or k141_413_24 or k141_413_366 or k141_77_19 or (k141_284_121 and k141_413_24)

17. Tyrosine transaminase (TYRTA), EC 2.6.1.1, 2.6.1.5, 2.6.1.57, 2.6.1.9
   2-Oxoglutarate + L-Tyrosine <-> 3-(4-Hydroxyphenyl)pyruvate + L-Glutamate  (cytosol)
   Genes: k141_136_30 or k141_288_155 or k141_397_6 or k141_413_24 or k141_413_366 or k141_77_19 or (k141_284_121 and k141_413_24)

18. Tyrosine transaminase  irreversible (TYRTAi), EC 2.6.1.1, 2.6.1.5, 2.6.1.57, 2.6.1.9
   3-(4-Hydroxyphenyl)pyruvate + L-Glutamate -> 2-Oxoglutarate + L-Tyrosine  (cytosol)
   Genes: k141_136_30 or k141_317_23 or k141_397_6

19. Chorismate mutase (CHORM), EC 5.4.99.5
   Chorismate -> Prephenate  (cytosol)
   Genes: k141_77_17 or k141_77_18 or k141_77_20

20. Prephenate dehydrogenase (PPND), EC 1.3.1.12
   Nicotinamide adenine dinucleotide + Prephenate -> 3-(4-Hydroxyphenyl)pyruvate + CO2 + Nicotinamide adenine dinucleotide - reduced  (cytosol)
   Genes: k141_77_17

21. Prephenate dehydratase (PPNDH), EC 4.2.1.51, 4.2.1.91
   H+ + Prephenate -> CO2 + H2O + Phenylpyruvate  (cytosol)
   Genes: k141_77_20